itaconate degradation in an organism or community that the file does not name
Subsystem of BC (cumbof/muODE), a genome-scale metabolic model of an organism or community that the file does not name. It holds 4 reactions and 2 genes.

- CoA + GTP + Succinate -> Phosphate + GDP + Succinyl-CoA in the cytosol. Succinate:CoA ligase (GDP-forming) (EC 6.2.1.4), encoded by CP022412_2_2616 and CP022412_2_2617. KEGG R00432; MetaNetX MNXR104637.
- CoA + Succinate + ITP -> Phosphate + Succinyl-CoA + IDP in the cytosol. Succinate:CoA ligase (IDP-forming) (EC 6.2.1.4), encoded by CP022412_2_2616 and CP022412_2_2617. KEGG R00727; MetaNetX MNXR106654.
- H+ + CoA + ITP + Itaconate <-> Phosphate + IDP + Itaconyl-CoA in the cytosol. Itaconate:CoA ligase (IDP-forming) (EC 6.2.1.4), encoded by CP022412_2_2616 and CP022412_2_2617. KEGG R02406; MetaNetX MNXR107487.
- H+ + CoA + GTP + Itaconate <-> Phosphate + GDP + Itaconyl-CoA in the cytosol. Itaconate:CoA ligase (GDP-forming) (EC 6.2.1.4), encoded by CP022412_2_2616 and CP022412_2_2617. KEGG R02405; MetaNetX MNXR100883.